# Triacylglycerol Degradation TG(20:1(11Z)/20:0/18:3(6Z,9Z,12Z)) (SMP0013706, PW014570)

Organism: Arabidopsis thaliana
Category: Metabolite Pathway / Metabolic

## Description
In higher plants, the primary seed storage reserve is triacylglycerol rather than carbohydrates. Thus, triacylglycerol degradation is an important pathway from which plants obtain energy for growth. First, triacylglycerol lipase, an enzyme localized to the oil body (storage vacuole) membrane, catalyzes the conversion of a triglyceride into a 1,2-diglyceride. Second, the predicted enzyme diglyceride lipase (coloured orange in the image) is theorized to catalyze the conversion of a 1,2-diglyceride iinto a 2-acylglycerol. Third, a 2-acylglycerol is spontaneously converted into a 1-monoglyceride. Fourth, acylhydrolase catalyzes the conversion of a 1-monoglyceride into glycerol. Fifth, glycerol kinase catalyzes the conversion of glycerol into glycerol 3-phosphate. Sixth, glycerol-3-phosphate dehydrogenase (coloured dark green in the image), localized to the mitochondrial inner membrane, catalyzes the conversion of glycerol 3-phosphate into glycerone phosphate.

## Proteins
glycerol kinase (NHO1, Q9M8L4); acylhydrolase (DSEL, O49523); glycerol 3-phosphate transporter (?, Z0Z000); glycerol-3-phosphate dehydrogenase (SDP6, Q9SS48); diglyceride lipase (?, Z0Z000); triacylglycerol lipase (SDP1, Q9LZA6)

## Metabolites
11Z-Eicosenoic acid; Adenosine diphosphate; Adenosine triphosphate; Arachidic acid; DG(20:1(11Z)/20:0/0:0); Gamma-Linolenic acid; Glycerol; Glycerol 3-phosphate; Glycerone phosphate; Hydrogen Ion; MG(0:0/20:0/0:0); MG(20:0/0:0/0:0); TG(20:1(11Z)/20:0/18:3(6Z,9Z,12Z)); Water; an electron-transfer quinone; electron-transfer quinol

## Reactions and transport
1. Water + TG(20:1(11Z)/20:0/18:3(6Z,9Z,12Z)) => Gamma-Linolenic acid + Hydrogen Ion + DG(20:1(11Z)/20:0/0:0); catalysed by triacylglycerol lipase (SDP1); EC 3.1.1.3
2. Water + DG(20:1(11Z)/20:0/0:0) => MG(0:0/20:0/0:0) + Hydrogen Ion + 11Z-Eicosenoic acid; catalysed by diglyceride lipase (?); EC 3.1.1.34/3.1.1.79
3. MG(0:0/20:0/0:0) => MG(20:0/0:0/0:0); spontaneous
4. Water + MG(20:0/0:0/0:0) => Glycerol + Arachidic acid + Hydrogen Ion; catalysed by acylhydrolase (DSEL); EC 3.1.1.23
5. Glycerol + Adenosine triphosphate <=> Adenosine diphosphate + Hydrogen Ion + Glycerol 3-phosphate; catalysed by glycerol kinase (NHO1); EC 2.7.1.30
6. Transport: Glycerol 3-phosphate [Cytosol] => Glycerol 3-phosphate [Mitochondrial Inner Membrane]; transporter: glycerol 3-phosphate transporter (?)
7. Glycerol 3-phosphate + an electron-transfer quinone => Glycerone phosphate + electron-transfer quinol; catalysed by glycerol-3-phosphate dehydrogenase (SDP6); EC 1.1.5.3

## Linked pathways
diacylglycerol and triacylglycerol biosynthesis via TG(20:1(11Z)/20:0/18:3(6Z,9Z,12Z))

## References
PMID 22303259, PMID 21477884, PMID 14756771, PMID 12586344, PMID 11130712, PMID 27862469, PMID 11130713